Vitamin B6 metabolism in Streptomyces violaceusniger Tu 4113
Subsystem of Path2Models BMID000000140277, a genome-scale metabolic model of Streptomyces violaceusniger Tu 4113. It holds 16 reactions and 13 genes.
The model assigns no subsystems; reactions are grouped by the KEGG pathway of their KEGG reaction, so a group may be only a fragment of its pathway. Arrows are two-way because the pipeline did not curate directions.

1. Pyridoxamine-5'-phosphate:oxygen oxidoreductase (deaminating), EC 1.4.3.5
   H2O + pyridoxamine 5'-phosphate(1-) + dioxygen ⇌ NH4(+) + pyridoxal 5'-phosphate + hydrogen peroxide  (intracellular)
   Genes: Strvi_0982 or Strvi_8707 or MetaCyc_GHK6_8528_MONOMER
   KEGG R00277

2. Pyridoxamine:oxygen oxidoreductase (deaminating), EC 1.4.3.5
   H2O + dioxygen + pyridoxaminium(1+) ⇌ NH4(+) + hydrogen peroxide + pyridoxal  (intracellular)
   Genes: Strvi_0982 or Strvi_8707
   KEGG R01710

3. Pyridoxine:oxygen oxidoreductase (deaminating), EC 1.1.3.12, 1.4.3.5
   dioxygen + pyridoxine ⇌ hydrogen peroxide + pyridoxal  (intracellular)
   Genes: Strvi_0982 or Strvi_8707
   KEGG R01711

4. Pyridoxine:NADP+ 4-oxidoreductase, EC 1.1.1.65
   H(+) + pyridoxal + NADPH ⇌ pyridoxine + NADP(+)  (intracellular)
   Genes: Strvi_0982 or Strvi_8707
   KEGG R01708

5. ATP:pyridoxine 5'-phosphotransferase, EC 2.7.1.-, 2.7.1.35
   H(+) + pyridoxine 5'-phosphate(2-) + ADP ⇌ ATP + pyridoxine  (intracellular)
   KEGG R01909

6. ATP:pyridoxal 5'-phosphotransferase, EC 2.7.1.35
   H(+) + pyridoxal 5'-phosphate + ADP ⇌ ATP + pyridoxal  (intracellular)
   KEGG R00174

7. Pyridoxal 5-phosphate synthase, EC 4.3.3.6
   H(+) + pyridoxal 5'-phosphate + 3 H2O + L-glutamate + phosphate ⇌ D-ribulose 5-phosphate(2-) + L-glutamine zwitterion + D-glyceraldehyde 3-phosphate  (intracellular)
   Genes: Strvi_3026 or Strvi_3025
   KEGG R07456

8. Pyridoxine 5-phosphate:oxygen oxidoreductase, EC 1.4.3.5
   dioxygen + pyridoxine 5'-phosphate(2-) ⇌ pyridoxal 5'-phosphate + hydrogen peroxide  (intracellular)
   Genes: Strvi_0982 or Strvi_8707 or MetaCyc_GHK6_8528_MONOMER
   KEGG R00278

9. ATP:pyridoxal 5'-phosphotransferase, EC 2.7.1.35
   H(+) + pyridoxamine 5'-phosphate(1-) + ADP ⇌ ATP + pyridoxaminium(1+)  (intracellular)
   KEGG R02493

10. R07406, EC 1.1.1.262
   2 H(+) + (2S)-2-amino-3-oxo-4-(phosphonatooxy)butanoate ⇌ 3-ammonio-2-oxopropyl phosphate(1-) + CO(2)  (intracellular)
   KEGG R07406

11. pyridoxine 5'-phosphate synthase, EC 2.6.99.2
   H(+) + 2 H2O + pyridoxine 5'-phosphate(2-) + phosphate ⇌ 3-ammonio-2-oxopropyl phosphate(1-) + 1-deoxy-D-xylulose 5-phosphate(2-)  (intracellular)
   KEGG R05838

12. O-Phospho-4-hydroxy-L-threonine phospho-lyase (adding water), EC 4.2.3.1
   H2O + 4-(phosphonooxy)-L-threonine ⇌ 4-hydroxy-L-threonine + phosphate  (intracellular)
   Genes: Strvi_1662 or Strvi_7313 or Strvi_8757
   KEGG R05086

13. NAD-dependent threonine 4-phosphate dehydrogenase, EC 1.1.1.262
   2 H(+) + NADH(2-) + (2S)-2-amino-3-oxo-4-(phosphonatooxy)butanoate ⇌ 4-(phosphonooxy)-L-threonine + NAD(+)  (intracellular)
   Genes: Strvi_3589
   KEGG R05681

14. 4-phospho-D-erythronate:NAD+ 2-oxidoreductase, EC 1.1.1.290
   H(+) + NADH(2-) + (R)-3-hydroxy-2-oxo-4-(phosphonatoooxy)butanoate ⇌ 4-O-phosphonato-D-erythronate(3-) + NAD(+)  (intracellular)
   Genes: MetaCyc_GHK6_1644_MONOMER
   KEGG R04210

15. D-erythrose 4-phosphate:NAD+ oxidoreductase, EC 1.2.1.72
   H2O + D-erythrose 4-phosphate(2-) + NAD(+) ⇌ 2 H(+) + NADH(2-) + 4-O-phosphonato-D-erythronate(3-)  (intracellular)
   Genes: MetaCyc_GHK6_6835_MONOMER
   KEGG R01825

16. O-Phospho-4-hydroxy-L-threonine:2-oxoglutarate aminotransferase, EC 2.6.1.52
   2-oxoglutarate + 4-(phosphonooxy)-L-threonine ⇌ (R)-3-hydroxy-2-oxo-4-(phosphonatoooxy)butanoate + L-glutamate  (intracellular)
   Genes: Strvi_8718 or MetaCyc_GHK6_8539_MONOMER
   KEGG R05085